Organism: Bos taurus
Category: Metabolic

## Summary
A triglyceride (TG, triacylglycerol, TAG, or triacylglyceride) is an ester derived from glycerol and three fatty acids. Triglycerides are the main constituents of body fat in humans and other animals, as well as vegetable fat. They are also present in the blood to enable the bidirectional transference of adipose fat and blood glucose from the liver, and are a major component of human skin oils (Wikipedia). De novo biosynthesis of triglycerides is also known as the phosphatidic acid pathway, and it is mainly associated with the liver and adipose tissue. All membrane-localized enzymes are coloured dark green in the image. First, dihydroxyacetone phosphate (or glycerone phosphate) from glycolysis is used by the cytosolic enzyme glycerol-3-phosphate dehydrogenase [NAD(+)] to synthesize sn-glycerol 3-phosphate. Second, the mitochondrial outer membrane enzyme glycerol-3-phosphate acyltransferase esterifies an acyl-group to the sn-1 position of sn-glycerol 3-phosphate to form 1-acyl-sn-glycerol 3-phosphate (lysophosphatidic acid or LPA). The next three steps are localized to the endoplasmic reticulum membrane. The enzyme 1-acyl-sn-glycerol-3-phosphate acyltransferase converts LPA into phosphatidic acid (1,2-diacyl-sn-glycerol 3-phosphate) by esterifying an acyl-group to the sn-2 position of the glycerol backbone. Next, magnesium-dependent phosphatidate phosphatase catalyzes the conversion of phosphatidic acid into diacylglycerol. Last, the enzyme diacylglycerol O-acyltransferase synthesizes triacylglycerol from diacylglycerol and a fatty acyl-CoA.

## Reactions and transport
1. NADH + Dihydroxyacetone phosphate + Hydrogen Ion => NAD + Glycerol 3-phosphate; enzyme: Glycerol-3-phosphate dehydrogenase [NAD(+)], cytoplasmic (GPD1)
2. Glycerol 3-phosphate + Stearidonoyl-CoA => Coenzyme A + LPA(18:4(6Z,9Z,12Z,15Z)/0:0); enzyme: Dihydroxyacetone phosphate acyltransferase (GNPAT)
3. Transport: LPA(18:4(6Z,9Z,12Z,15Z)/0:0) [Mitochondrial Outer Membrane] => LPA(18:4(6Z,9Z,12Z,15Z)/0:0) [Endoplasmic Reticulum Membrane]
4. Eicosapentaenoyl-CoA + LPA(18:4(6Z,9Z,12Z,15Z)/0:0) => Coenzyme A + PA(18:4(6Z,9Z,12Z,15Z)/20:5(5Z,8Z,11Z,14Z,17Z)); enzyme: 1-acyl-sn-glycerol-3-phosphate acyltransferase alpha (AGPAT1)
5. PA(18:4(6Z,9Z,12Z,15Z)/20:5(5Z,8Z,11Z,14Z,17Z)) + Water => DG(18:4(6Z,9Z,12Z,15Z)/20:5(5Z,8Z,11Z,14Z,17Z)/0:0) + Phosphate; enzyme: Lipin 1 (LPIN1)
6. DG(18:4(6Z,9Z,12Z,15Z)/20:5(5Z,8Z,11Z,14Z,17Z)/0:0) + Docosadienoyl-CoA => Coenzyme A + TG(18:4(6Z,9Z,12Z,15Z)/20:5(5Z,8Z,11Z,14Z,17Z)/22:2(13Z,16Z)); enzyme: Diacylglycerol O-acyltransferase 1 (DGAT1)

## Linked pathways
Glycolysis via Dihydroxyacetone phosphate

## Proteins
Glycerol-3-phosphate dehydrogenase [NAD(+)], cytoplasmic (GPD1, Q5EA88); Dihydroxyacetone phosphate acyltransferase (GNPAT, A4IF87); Lipin 1 (LPIN1, E1BPE8); Diacylglycerol O-acyltransferase 1 (DGAT1, Q8MK44); 1-acyl-sn-glycerol-3-phosphate acyltransferase alpha (AGPAT1, Q95JH2)

## Metabolites
Coenzyme A; DG(18:4(6Z,9Z,12Z,15Z)/20:5(5Z,8Z,11Z,14Z,17Z)/0:0); Dihydroxyacetone phosphate; Docosadienoyl-CoA; Eicosapentaenoyl-CoA; Glycerol 3-phosphate; Hydrogen Ion; LPA(18:4(6Z,9Z,12Z,15Z)/0:0); NAD; NADH; PA(18:4(6Z,9Z,12Z,15Z)/20:5(5Z,8Z,11Z,14Z,17Z)); Phosphate; Stearidonoyl-CoA; TG(18:4(6Z,9Z,12Z,15Z)/20:5(5Z,8Z,11Z,14Z,17Z)/22:2(13Z,16Z)); Water

Pathway: De Novo Triacylglycerol Biosynthesis TG(18:4(6Z,9Z,12Z,15Z)/20:5(5Z,8Z,11Z,14Z,17Z)/22:2(13Z,16Z)) (SMP0076130, PW077146)